One subsystem of NT5025 (franciscozorrilla/melanie_screen_GEMs), a genome-scale metabolic model of an organism or community that the file does not name: 99 reactions and 34 genes.
The model file names no subsystems; reactions are grouped by the subsystem or pathway that their identifiers have in BiGG, VMH, KEGG or MetaCyc, so a group may be only a fragment of its pathway.

- Acetoacetyl-ACP + H+ + NADPH ⇌ (3R)-3-Hydroxyacyl-[acyl-carrier protein] + NADP+ in the cytosol. 3-oxoacyl-[acyl-carrier-protein] reductase (n-C4:0) (EC 1.1.1.100), encoded by NZ_CP022122_1_121 or NZ_CP022122_1_1836.
- (3R)-3-Hydroxyacyl-[acyl-carrier protein] → But-2-enoyl-[acyl-carrier protein] + H2O in the cytosol. 3-hydroxyacyl-[acyl-carrier-protein] dehydratase (n-C4:0) (EC 4.2.1.58), encoded by NZ_CP022122_1_1473.
- But-2-enoyl-[acyl-carrier protein] + H+ + NADH → Butyryl-ACP (n-C4:0ACP) + NAD+ in the cytosol. Enoyl-[acyl-carrier-protein] reductase (NADH) (n-C4:0) (EC 2.3.1.-), encoded by NZ_CP022122_1_1879.
- Butyryl-ACP (n-C4:0ACP) + H+ + Malonyl-[acyl-carrier protein] → 3-Oxohexanoyl-[acyl-carrier protein] + Acyl carrier protein + CO2 in the cytosol. 3-oxoacyl-[acyl-carrier-protein] synthase (n-C6:0) (EC 2.3.1.86), encoded by NZ_CP022122_1_1900 or NZ_CP022122_1_1903.
- 3-Oxohexanoyl-[acyl-carrier protein] + H+ + NADPH ⇌ (R)-3-Hydroxyhexanoyl-[acyl-carrier protein] + NADP+ in the cytosol. 3-oxoacyl-[acyl-carrier-protein] reductase (n-C6:0) (EC 2.3.1.86), encoded by NZ_CP022122_1_121 or NZ_CP022122_1_1836.
- (R)-3-Hydroxyhexanoyl-[acyl-carrier protein] → H2O + Trans-Hex-2-enoyl-[acyl-carrier protein] in the cytosol. 3-hydroxyacyl-[acyl-carrier-protein] dehydratase (n-C6:0) (EC 4.2.1.59), encoded by NZ_CP022122_1_1473.
- H+ + NADH + Trans-Hex-2-enoyl-[acyl-carrier protein] → Hexanoyl-ACP (n-C6:0ACP) + NAD+ in the cytosol. Enoyl-[acyl-carrier-protein] reductase (NADH) (n-C6:0) (EC 2.3.1.-), encoded by NZ_CP022122_1_1879.
- H+ + Hexanoyl-ACP (n-C6:0ACP) + Malonyl-[acyl-carrier protein] → 3-Oxooctanoyl-[acyl-carrier protein] + Acyl carrier protein + CO2 in the cytosol. 3-oxoacyl-[acyl-carrier-protein] synthase (n-C8:0) (EC 2.3.1.86), encoded by NZ_CP022122_1_1900 or NZ_CP022122_1_1903.
- 3-Oxooctanoyl-[acyl-carrier protein] + H+ + NADPH ⇌ (R)-3-Hydroxyoctanoyl-[acyl-carrier protein] + NADP+ in the cytosol. 3-oxoacyl-[acyl-carrier-protein] reductase (n-C8:0) (EC 2.3.1.86), encoded by NZ_CP022122_1_121 or NZ_CP022122_1_1836.
- (R)-3-Hydroxyoctanoyl-[acyl-carrier protein] → H2O + Trans-Oct-2-enoyl-[acyl-carrier protein] in the cytosol. 3-hydroxyacyl-[acyl-carrier-protein] dehydratase (n-C8:0) (EC 4.2.1.59), encoded by NZ_CP022122_1_1473.
- H+ + NADH + Trans-Oct-2-enoyl-[acyl-carrier protein] → NAD+ + Octanoyl-ACP (n-C8:0ACP) in the cytosol. Enoyl-[acyl-carrier-protein] reductase (NADH) (n-C8:0) (EC 2.3.1.-), encoded by NZ_CP022122_1_1879.
- H+ + Malonyl-[acyl-carrier protein] + Octanoyl-ACP (n-C8:0ACP) → 3-Oxodecanoyl-[acyl-carrier protein] + Acyl carrier protein + CO2 in the cytosol. 3-oxoacyl-[acyl-carrier-protein] synthase (n-C10:0) (EC 2.3.1.86), encoded by NZ_CP022122_1_1900 or NZ_CP022122_1_1903.
- 3-Oxodecanoyl-[acyl-carrier protein] + H+ + NADPH ⇌ (R)-3-Hydroxydecanoyl-[acyl-carrier protein] + NADP+ in the cytosol. 3-oxoacyl-[acyl-carrier-protein] reductase (n-C10:0) (EC 2.3.1.86), encoded by NZ_CP022122_1_121 or NZ_CP022122_1_1836.
- (R)-3-Hydroxydecanoyl-[acyl-carrier protein] → H2O + Trans-Dec-2-enoyl-[acyl-carrier protein] in the cytosol. 3-hydroxyacyl-[acyl-carrier-protein] dehydratase (n-C10:0) (EC 4.2.1.59), encoded by NZ_CP022122_1_1473.
- H+ + NADH + Trans-Dec-2-enoyl-[acyl-carrier protein] → Decanoyl-ACP (n-C10:0ACP) + NAD+ in the cytosol. Enoyl-[acyl-carrier-protein] reductase (NADH) (n-C10:0) (EC 2.3.1.-), encoded by NZ_CP022122_1_1879.
- Decanoyl-ACP (n-C10:0ACP) + H+ + Malonyl-[acyl-carrier protein] → 3-Oxododecanoyl-[acyl-carrier protein] + Acyl carrier protein + CO2 in the cytosol. 3-oxoacyl-[acyl-carrier-protein] synthase (n-C12:0) (EC 2.3.1.86), encoded by NZ_CP022122_1_1900 or NZ_CP022122_1_1903.
- 3-Oxododecanoyl-[acyl-carrier protein] + H+ + NADPH ⇌ (R)-3-Hydroxydodecanoyl-[acyl-carrier protein] + NADP+ in the cytosol. 3-oxoacyl-[acyl-carrier-protein] reductase (n-C12:0) (EC 2.3.1.86), encoded by NZ_CP022122_1_121 or NZ_CP022122_1_1836.
- (R)-3-Hydroxydodecanoyl-[acyl-carrier protein] → H2O + Trans-Dodec-2-enoyl-[acyl-carrier protein] in the cytosol. 3-hydroxyacyl-[acyl-carrier-protein] dehydratase (n-C12:0) (EC 4.2.1.59), encoded by NZ_CP022122_1_1473.
- H+ + NADH + Trans-Dodec-2-enoyl-[acyl-carrier protein] → Dodecanoyl-ACP (n-C12:0ACP) + NAD+ in the cytosol. Enoyl-[acyl-carrier-protein] reductase (NADH) (n-C12:0) (EC 2.3.1.-), encoded by NZ_CP022122_1_1879.
- Dodecanoyl-ACP (n-C12:0ACP) + H+ + Malonyl-[acyl-carrier protein] → 3-Oxotetradecanoyl-[acyl-carrier protein] + Acyl carrier protein + CO2 in the cytosol. 3-oxoacyl-[acyl-carrier-protein] synthase (n-C14:0) (EC 2.3.1.86), encoded by NZ_CP022122_1_1900 or NZ_CP022122_1_1903.
- 3-Oxotetradecanoyl-[acyl-carrier protein] + H+ + NADPH ⇌ (R)-3-Hydroxytetradecanoyl-[acyl-carrier protein] + NADP+ in the cytosol. 3-oxoacyl-[acyl-carrier-protein] reductase (n-C14:0) (EC 2.3.1.86), encoded by NZ_CP022122_1_121 or NZ_CP022122_1_1836.
- (R)-3-Hydroxytetradecanoyl-[acyl-carrier protein] → H2O + Trans-Tetradec-2-enoyl-[acyl-carrier protein] in the cytosol. 3-hydroxyacyl-[acyl-carrier-protein] dehydratase (n-C14:0) (EC 4.2.1.59), encoded by NZ_CP022122_1_1473.
- H+ + NADH + Trans-Tetradec-2-enoyl-[acyl-carrier protein] → Myristoyl-ACP (n-C14:0ACP) + NAD+ in the cytosol. Enoyl-[acyl-carrier-protein] reductase (NADH) (n-C14:0) (EC 2.3.1.-), encoded by NZ_CP022122_1_1879.
- H+ + Malonyl-[acyl-carrier protein] + Myristoyl-ACP (n-C14:0ACP) → 3-Oxohexadecanoyl-[acyl-carrier protein] + Acyl carrier protein + CO2 in the cytosol. 3-oxoacyl-[acyl-carrier-protein] synthase (n-C16:0) (EC 2.3.1.86), encoded by NZ_CP022122_1_1900 or NZ_CP022122_1_1903.
- 3-Oxohexadecanoyl-[acyl-carrier protein] + H+ + NADPH ⇌ R-3-hydroxypalmitoyl-[acyl-carrier protein] + NADP+ in the cytosol. 3-oxoacyl-[acyl-carrier-protein] reductase (n-C16:0) (EC 2.3.1.86), encoded by NZ_CP022122_1_121 or NZ_CP022122_1_1836.
- R-3-hydroxypalmitoyl-[acyl-carrier protein] → H2O + Trans-Hexadec-2-enoyl-[acyl-carrier protein] in the cytosol. 3-hydroxyacyl-[acyl-carrier-protein] dehydratase (n-C16:0) (EC 4.2.1.59), encoded by NZ_CP022122_1_1473.
- H+ + NADH + Trans-Hexadec-2-enoyl-[acyl-carrier protein] → NAD+ + Palmitoyl-ACP (n-C16:0ACP) in the cytosol. Enoyl-[acyl-carrier-protein] reductase (NADH) (n-C16:0) (EC 1.3.1.9), encoded by NZ_CP022122_1_1879.
- H+ + Malonyl-[acyl-carrier protein] + Palmitoyl-ACP (n-C16:0ACP) → 3-Oxooctadecanoyl-[acyl-carrier protein] + Acyl carrier protein + CO2 in the cytosol. 3-oxoacyl-[acyl-carrier-protein] synthase (n-C18:0) (EC 2.3.1.41), encoded by NZ_CP022122_1_1900 or NZ_CP022122_1_1903.
- 3-Oxooctadecanoyl-[acyl-carrier protein] + H+ + NADPH ⇌ (R)-3-Hydroxyoctadecanoyl-[acyl-carrier protein] + NADP+ in the cytosol. 3-oxoacyl-[acyl-carrier-protein] reductase (n-C18:0) (EC 1.1.1.100), encoded by NZ_CP022122_1_121 or NZ_CP022122_1_1836.
- (R)-3-Hydroxyoctadecanoyl-[acyl-carrier protein] → H2O + Trans-octadec-2-enoyl-[acyl-carrier protein] in the cytosol. 3-hydroxyacyl-[acyl-carrier-protein] dehydratase (n-C18:0) (EC 4.2.1.61), encoded by NZ_CP022122_1_1473.
- H+ + NADH + Trans-octadec-2-enoyl-[acyl-carrier protein] → NAD+ + Octadecanoyl-ACP (n-C18:0ACP) in the cytosol. Enoyl-[acyl-carrier-protein] reductase (NADH) (n-C18:0) (EC 1.3.1.9), encoded by NZ_CP022122_1_1879.
- Acyl carrier protein + ATP + Tetradecanoate (n-C14:0) → AMP + Myristoyl-ACP (n-C14:0ACP) + Diphosphate in the cytosol. Acyl-[acyl-carrier-protein] synthetase (n-C14:0) (EC 6.2.1.20), encoded by NZ_CP022122_1_1198 or NZ_CP022122_1_1901.
- Acyl carrier protein + ATP + Tetradecenoate (n-C14:1) → AMP + Diphosphate + Cis-tetradec-7-enoyl-[acyl-carrier protein] (n-C14:1) in the cytosol. Acyl-[acyl-carrier-protein] synthetase  (n-C14:1) (EC 6.2.1.20), encoded by NZ_CP022122_1_1198 or NZ_CP022122_1_1901.
- H+ + Malonyl-[acyl-carrier protein] + Cis-tetradec-7-enoyl-[acyl-carrier protein] (n-C14:1) → 3-oxo-cis-palm-9-eoyl-[acyl-carrier protein] + Acyl carrier protein + CO2 in the cytosol. 3-oxoacyl-[acyl-carrier-protein] synthase (n-C16:1) (EC 2.3.1.41), encoded by NZ_CP022122_1_1900 or NZ_CP022122_1_1903.
- 3-oxo-cis-palm-9-eoyl-[acyl-carrier protein] + H+ + NADPH → (R)-3-hydroxy-cis-palm-9-eoyl-[acyl-carrier protein] + NADP+ in the cytosol. 3-oxoacyl-[acyl-carrier-protein] reductase (n-C16:1) (EC 1.1.1.100), encoded by NZ_CP022122_1_121 or NZ_CP022122_1_1836.
- (R)-3-hydroxy-cis-palm-9-eoyl-[acyl-carrier protein] → H2O + Trans-3-cis-9-palmitoleoyl-[acyl-carrier protein] in the cytosol. 3-hydroxyacyl-[acyl-carrier-protein] dehydratase (n-C16:1) (EC 4.2.1.61), encoded by NZ_CP022122_1_1473.
- H+ + NADH + Trans-3-cis-9-palmitoleoyl-[acyl-carrier protein] → Cis-hexadec-9-enoyl-[acyl-carrier protein] (n-C16:1) + NAD+ in the cytosol. Enoyl-[acyl-carrier-protein] reductase (NADH) (n-C16:1) (EC 1.3.1.9), encoded by NZ_CP022122_1_1879.
- H+ + Cis-hexadec-9-enoyl-[acyl-carrier protein] (n-C16:1) + Malonyl-[acyl-carrier protein] → 3-oxo-cis-vacc-11-enoyl-[acyl-carrier protein] + Acyl carrier protein + CO2 in the cytosol. 3-oxoacyl-[acyl-carrier-protein] synthase (n-C18:1) (EC 2.3.1.179), encoded by NZ_CP022122_1_1900 or NZ_CP022122_1_1903.
- 3-oxo-cis-vacc-11-enoyl-[acyl-carrier protein] + H+ + NADPH → (R)-3-hydroxy-cis-vacc-11-enoyl-[acyl-carrier protein] + NADP+ in the cytosol. 3-oxoacyl-[acyl-carrier-protein] reductase (n-C18:1) (EC 1.1.1.100), encoded by NZ_CP022122_1_121 or NZ_CP022122_1_1836.
- (R)-3-hydroxy-cis-vacc-11-enoyl-[acyl-carrier protein] → H2O + Trans-3-cis-11-vacceoyl-[acyl-carrier protein] in the cytosol. 3-hydroxyacyl-[acyl-carrier-protein] dehydratase (n-C18:1) (EC 4.2.1.61), encoded by NZ_CP022122_1_1473.
- H+ + NADH + Trans-3-cis-11-vacceoyl-[acyl-carrier protein] → NAD+ + Cis-octadec-11-enoyl-[acyl-carrier protein] (n-C18:1) in the cytosol. Enoyl-[acyl-carrier-protein] reductase (NADH) (n-C18:1) (EC 1.3.1.9), encoded by NZ_CP022122_1_1879.
- Acyl carrier protein + ATP + Hexadecanoate (n-C16:0) → AMP + Palmitoyl-ACP (n-C16:0ACP) + Diphosphate in the cytosol. Acyl-[acyl-carrier-protein] synthetase  (n-C16:0) (EC 6.2.1.20), encoded by NZ_CP022122_1_1198 or NZ_CP022122_1_1901.
- Acyl carrier protein + ATP + Hexadecenoate (n-C16:1) → AMP + Cis-hexadec-9-enoyl-[acyl-carrier protein] (n-C16:1) + Diphosphate in the cytosol. Acyl-[acyl-carrier-protein] synthetase  (n-C16:1), encoded by NZ_CP022122_1_1198 or NZ_CP022122_1_1901.
- Acyl carrier protein + ATP + Octadecenoate (n-C18:1) → AMP + Cis-octadec-11-enoyl-[acyl-carrier protein] (n-C18:1) + Diphosphate in the cytosol. Acyl-[acyl-carrier-protein] synthetase  (n-C18:1), encoded by NZ_CP022122_1_1198 or NZ_CP022122_1_1901.
- Acyl carrier protein + ATP + Octadecanoate (n-C18:0) → AMP + Octadecanoyl-ACP (n-C18:0ACP) + Diphosphate in the cytosol. Acyl-[acyl-carrier-protein] synthetase  (n-C18:0) (EC 6.2.1.20), encoded by NZ_CP022122_1_1198 or NZ_CP022122_1_1901.
- Acyl carrier protein + ATP + Dodecanoate (n-C12:0) → AMP + Dodecanoyl-ACP (n-C12:0ACP) + Diphosphate in the cytosol. Acyl-[acyl-carrier-protein] synthetase  (n-C12:0) (EC 6.2.1.), encoded by NZ_CP022122_1_1198 or NZ_CP022122_1_1901.
- Acyl carrier protein + ATP + Decanoate (n-C10:0) → AMP + Decanoyl-ACP (n-C10:0ACP) + Diphosphate in the cytosol. Acyl-[acyl-carrier-protein] synthetase  (n-C10:0) (EC 6.2.1.20), encoded by NZ_CP022122_1_1198 or NZ_CP022122_1_1901.
- Acyl carrier protein + ATP + Octanoate (n-C8:0) → AMP + Octanoyl-ACP (n-C8:0ACP) + Diphosphate in the cytosol. Acyl-[acyl-carrier-protein] synthetase  (n-C8:0) (EC 6.2.1.), encoded by NZ_CP022122_1_1198 or NZ_CP022122_1_1901.
- Trans-Dec-2-enoyl-[acyl-carrier protein] ⇌ Cis-dec-3-enoyl-[acyl-carrier protein] (n-C10:1) in the cytosol. Trans-2-decenoyl-ACP isomerase, encoded by NZ_CP022122_1_1473.
- Cis-dec-3-enoyl-[acyl-carrier protein] (n-C10:1) + H+ + Malonyl-[acyl-carrier protein] → 3-oxo-cis-dodec-5-enoyl-[acyl-carrier protein] + Acyl carrier protein + CO2 in the cytosol. 3-oxoacyl-[acyl-carrier-protein] synthase (n-C12:1) (EC 2.3.1.41), encoded by NZ_CP022122_1_1900 or NZ_CP022122_1_1903.
- 3-oxo-cis-dodec-5-enoyl-[acyl-carrier protein] + H+ + NADPH → (R)-3-hydroxy-cis-dodec-5-enoyl-[acyl-carrier protein] + NADP+ in the cytosol. 3-oxoacyl-[acyl-carrier-protein] reductase (n-C12:1) (EC 1.1.1.100), encoded by NZ_CP022122_1_121 or NZ_CP022122_1_1836.
- (R)-3-hydroxy-cis-dodec-5-enoyl-[acyl-carrier protein] → H2O + Trans-3-cis-5-dodecenoyl-[acyl-carrier protein] in the cytosol. 3-hydroxyacyl-[acyl-carrier-protein] dehydratase (n-C12:1) (EC 4.2.1.61), encoded by NZ_CP022122_1_1473.
- H+ + NADH + Trans-3-cis-5-dodecenoyl-[acyl-carrier protein] → Cis-dodec-5-enoyl-[acyl-carrier protein] (n-C12:1) + NAD+ in the cytosol. Enoyl-[acyl-carrier-protein] reductase (NADH) (n-C12:1) (EC 1.3.1.9), encoded by NZ_CP022122_1_1879.
- Cis-dodec-5-enoyl-[acyl-carrier protein] (n-C12:1) + H+ + Malonyl-[acyl-carrier protein] → 3-oxo-cis-myristol-7-eoyl-[acyl-carrier protein] + Acyl carrier protein + CO2 in the cytosol. 3-oxoacyl-[acyl-carrier-protein] synthase (n-C14:1) (EC 2.3.1.41), encoded by NZ_CP022122_1_1900 or NZ_CP022122_1_1903.
- 3-oxo-cis-myristol-7-eoyl-[acyl-carrier protein] + H+ + NADPH → (R)-3-hydroxy-cis-myristol-7-eoyl-[acyl-carrier protein] + NADP+ in the cytosol. 3-oxoacyl-[acyl-carrier-protein] reductase (n-C14:1) (EC 1.1.1.100), encoded by NZ_CP022122_1_121 or NZ_CP022122_1_1836.
- (R)-3-hydroxy-cis-myristol-7-eoyl-[acyl-carrier protein] → H2O + Trans-3-cis-7-myristoleoyl-[acyl-carrier protein] in the cytosol. 3-hydroxyacyl-[acyl-carrier-protein] dehydratase (n-C14:1) (EC 4.2.1.61), encoded by NZ_CP022122_1_1473.
- H+ + NADH + Trans-3-cis-7-myristoleoyl-[acyl-carrier protein] → NAD+ + Cis-tetradec-7-enoyl-[acyl-carrier protein] (n-C14:1) in the cytosol. Enoyl-[acyl-carrier-protein] reductase (NADH) (n-C14:1) (EC 1.3.1.9), encoded by NZ_CP022122_1_1879.
- 2 D-Alanine + ATP ⇌ ADP + D-Alanyl-D-alanine + H+ + Phosphate in the cytosol. D-alanine-D-alanine ligase (reversible) (EC 6.3.2.4), encoded by NZ_CP022122_1_526.
- D-Alanyl-D-alanine + ATP + UDP-N-acetylmuramoyl-L-alanyl-D-gamma-glutamyl-meso-2,6-diaminopimelate → ADP + H+ + Phosphate + UDP-N-acetylmuramoyl-L-alanyl-D-glutamyl-meso-2,6-diaminopimeloyl-D-alanyl-D-alanine in the cytosol. UDP-N-acetylmuramoyl-L-alanyl-D-glutamyl-meso-2,6-diaminopimeloyl-D-alanyl-D-alanine synthetase (EC 6.3.2.10), encoded by NZ_CP022122_1_520.
- Undecaprenyl phosphate + UDP-N-acetylmuramoyl-L-alanyl-D-glutamyl-meso-2,6-diaminopimeloyl-D-alanyl-D-alanine → Undecaprenyl-diphospho-N-acetylmuramoyl-L-alanyl-D-glutamyl-meso-2,6-diaminopimeloyl-D-alanyl-D-alanine + UMP in the cytosol. Phospho-N-acetylmuramoyl-pentapeptide-transferase (meso-2,6-diaminopimelate) (EC 2.7.8.13), encoded by NZ_CP022122_1_521.
- UDP-N-acetyl-D-glucosamine + Undecaprenyl-diphospho-N-acetylmuramoyl-L-alanyl-D-glutamyl-meso-2,6-diaminopimeloyl-D-alanyl-D-alanine → H+ + Undecaprenyl-diphospho-N-acetylmuramoyl-(N-acetylglucosamine)-L-ala-D-glu-meso-2,6-diaminopimeloyl-D-ala-D-ala + UDP in the cytosol. UDP-N-acetylglucosamine-N-acetylmuramyl-(pentapeptide)pyrophosphoryl-undecaprenol N-acetylglucosamine transferase (EC 2.4.1.227), encoded by NZ_CP022122_1_523.
- Ethanolamine → Acetaldehyde + Ammonium in the cytosol. Ethanolamine ammonia-lyase (EC 4.3.1.7), encoded by NZ_CP022122_1_268 or NZ_CP022122_1_269 or (NZ_CP022122_1_268 and NZ_CP022122_1_269).
- ATP [cytosol] + CoA [cytosol] + Decanoate (n-C10:0) [periplasm] + H+ [periplasm] → AMP [cytosol] + Decanoyl-CoA (n-C10:0CoA) [cytosol] + H+ [cytosol] + Diphosphate [cytosol]. Fatty-acid-CoA ligase (decanoate transport via vectoral Co-A coupling), encoded by NZ_CP022122_1_935.
- Decanoyl-CoA (n-C10:0CoA) + H2O → CoA + Decanoate (n-C10:0) + H+ in the cytosol. Fatty-acid-CoA thioesterase (decanoate) (EC 3.1.2.2), no gene assigned.
- ATP [cytosol] + CoA [cytosol] + Dodecanoate (n-C12:0) [periplasm] + H+ [periplasm] → AMP [cytosol] + Dodecanoyl-CoA (n-C12:0CoA) [cytosol] + H+ [cytosol] + Diphosphate [cytosol]. Fatty-acid-CoA ligase (dodecanoate transport via vectoral Co-A coupling), encoded by NZ_CP022122_1_935.
- ATP [cytosol] + CoA [cytosol] + H+ [periplasm] + Tetradecanoate (n-C14:0) [periplasm] → AMP [cytosol] + H+ [cytosol] + Diphosphate [cytosol] + Tetradecanoyl-CoA (n-C14:0CoA) [cytosol]. Fatty-acid-CoA ligase (tetradecanoate transport via vectoral Co-A coupling), encoded by NZ_CP022122_1_935.
- ATP [cytosol] + CoA [cytosol] + H+ [periplasm] + Tetradecenoate (n-C14:1) [periplasm] → AMP [cytosol] + H+ [cytosol] + Diphosphate [cytosol] + Tetradecenoyl-CoA (n-C14:1CoA) [cytosol]. Fatty-acid-CoA ligase (tetradecenoate transport via vectoral Co-A coupling), encoded by NZ_CP022122_1_935.
- ATP [cytosol] + CoA [cytosol] + H+ [periplasm] + Hexadecanoate (n-C16:0) [periplasm] → AMP [cytosol] + H+ [cytosol] + Palmitoyl-CoA (n-C16:0CoA) [cytosol] + Diphosphate [cytosol]. Fatty-acid-CoA ligase (hexadecanoate transport via vectoral Co-A coupling), encoded by NZ_CP022122_1_935.
- ATP [cytosol] + CoA [cytosol] + H+ [periplasm] + Hexadecenoate (n-C16:1) [periplasm] → AMP [cytosol] + H+ [cytosol] + Hexadecenoyl-CoA (n-C16:1CoA) [cytosol] + Diphosphate [cytosol]. Fatty-acid-CoA ligase (hexadecenoate transport via vectoral Co-A coupling), encoded by NZ_CP022122_1_935.
- H2O + Hexadecenoyl-CoA (n-C16:1CoA) → CoA + H+ + Hexadecenoate (n-C16:1) in the cytosol. Fatty-acid-CoA thioesterase (hexadecenoate), no gene assigned.
- ATP [cytosol] + CoA [cytosol] + H+ [periplasm] + Octadecanoate (n-C18:0) [periplasm] → AMP [cytosol] + H+ [cytosol] + Diphosphate [cytosol] + Stearoyl-CoA (n-C18:0CoA) [cytosol]. Fatty-acid-CoA ligase (octadecanoate transport via vectoral Co-A coupling), encoded by NZ_CP022122_1_935.
- ATP [cytosol] + CoA [cytosol] + H+ [periplasm] + Octadecenoate (n-C18:1) [periplasm] → AMP [cytosol] + H+ [cytosol] + Octadecenoyl-CoA (n-C18:1CoA) [cytosol] + Diphosphate [cytosol]. Fatty-acid-CoA ligase (octadecenoate transport via vectoral Co-A coupling), encoded by NZ_CP022122_1_935.
- ATP [cytosol] + CoA [cytosol] + H+ [periplasm] + Hexanoate (n-C6:0) [periplasm] → AMP [cytosol] + H+ [cytosol] + Hexanoyl-CoA (n-C6:0CoA) [cytosol] + Diphosphate [cytosol]. Fatty-acid-CoA ligase (hexanoate transport via vectoral Co-A coupling), encoded by NZ_CP022122_1_935.
- H2O + Hexanoyl-CoA (n-C6:0CoA) → CoA + H+ + Hexanoate (n-C6:0) in the cytosol. Fatty-acid-CoA thioesterase (hexanoate), no gene assigned.
- ATP [cytosol] + CoA [cytosol] + H+ [periplasm] + Octanoate (n-C8:0) [periplasm] → AMP [cytosol] + H+ [cytosol] + Octanoyl-CoA (n-C8:0CoA) [cytosol] + Diphosphate [cytosol]. Fatty-acid-CoA ligase (octanoate transport via vectoral Co-A coupling), encoded by NZ_CP022122_1_935.
- H2O + Octanoyl-CoA (n-C8:0CoA) → CoA + H+ + Octanoate (n-C8:0) in the cytosol. Fatty-acid-CoA thioesterase (octanoate), no gene assigned.
- Acetyl-CoA + D-Glucosamine 1-phosphate → N-Acetyl-D-glucosamine 1-phosphate + CoA + H+ in the cytosol. Glucosamine-1-phosphate N-acetyltransferase (EC 2.3.1.157), encoded by NZ_CP022122_1_2069 or NZ_CP022122_1_823.
- N-Acetyl-D-glucosamine 1-phosphate + H+ + UTP → Diphosphate + UDP-N-acetyl-D-glucosamine in the cytosol. UDP-N-acetylglucosamine diphosphorylase (EC 2.7.7.23), encoded by NZ_CP022122_1_2069 or NZ_CP022122_1_823.
- Phosphoenolpyruvate + UDP-N-acetyl-D-glucosamine → Phosphate + UDP-N-acetyl-3-O-(1-carboxyvinyl)-D-glucosamine in the cytosol. UDP-N-acetylglucosamine 1-carboxyvinyltransferase (EC 2.5.1.7), encoded by NZ_CP022122_1_464.
- H+ + NADPH + UDP-N-acetyl-3-O-(1-carboxyvinyl)-D-glucosamine → NADP+ + UDP-N-acetylmuramate in the cytosol. UDP-N-acetylenolpyruvoylglucosamine reductase (EC 1.3.1.98), encoded by NZ_CP022122_1_525.
- L-Alanine + ATP + UDP-N-acetylmuramate → ADP + H+ + Phosphate + UDP-N-acetylmuramoyl-L-alanine in the cytosol. UDP-N-acetylmuramoyl-L-alanine synthetase (EC 6.3.2.8), encoded by NZ_CP022122_1_524.
- ATP + D-Glutamate + UDP-N-acetylmuramoyl-L-alanine → ADP + H+ + Phosphate + UDP-N-acetylmuramoyl-L-alanyl-D-glutamate in the cytosol. UDP-N-acetylmuramoyl-L-alanyl-D-glutamate synthetase (EC 6.3.2.9), encoded by NZ_CP022122_1_522.
- Meso-2,6-Diaminoheptanedioate + ATP + UDP-N-acetylmuramoyl-L-alanyl-D-glutamate → ADP + H+ + Phosphate + UDP-N-acetylmuramoyl-L-alanyl-D-gamma-glutamyl-meso-2,6-diaminopimelate in the cytosol. UDP-N-acetylmuramoyl-L-alanyl-D-glutamyl-meso-2,6-diaminopimelate synthetase (EC 6.3.2.13), encoded by NZ_CP022122_1_835.
- DTTP + D-Glucose 1-phosphate + H+ → DTDPglucose + Diphosphate in the cytosol. Glucose-1-phosphate thymidylyltransferase (EC 2.7.7.24), no gene assigned.
- DTDPglucose → DTDP-4-dehydro-6-deoxy-D-glucose + H2O in the cytosol. DTDPglucose 4,6-dehydratase (EC 4.2.1.46), encoded by NZ_CP022122_1_103 or NZ_CP022122_1_123 or NZ_CP022122_1_760.
- DTDP-4-dehydro-6-deoxy-D-glucose → DTDP-4-dehydro-6-deoxy-L-mannose in the cytosol. DTDP-4-dehydrorhamnose 3,5-epimerase (EC 5.1.3.13), encoded by NZ_CP022122_1_133.
- DTDP-4-dehydro-6-deoxy-L-mannose + H+ + NADPH → DTDP-L-rhamnose + NADP+ in the cytosol. DTDP-4-dehydrorhamnose reductase (EC 1.1.1.133), encoded by NZ_CP022122_1_132.
- D-Glucose 1-phosphate + H+ + UTP → Diphosphate + UDPglucose in the cytosol. UTP-glucose-1-phosphate uridylyltransferase (irreversible) (EC 2.7.7.9), encoded by NZ_CP022122_1_794.
- H2O + 2 NAD+ + UDPglucose → 3 H+ + 2 NADH + UDP-D-glucuronate in the cytosol. UDPglucose 6-dehydrogenase (EC 1.1.1.22), no gene assigned.
- D-Fructose 6-phosphate + L-Glutamine → D-Glucosamine 6-phosphate + L-Glutamate in the cytosol. Glutamine-fructose-6-phosphate transaminase (EC 2.6.1.16), encoded by NZ_CP022122_1_1439 or NZ_CP022122_1_1606.
- D-Glucosamine 1-phosphate ⇌ D-Glucosamine 6-phosphate in the cytosol. Phosphoglucosamine mutase (EC 5.4.2.10), encoded by NZ_CP022122_1_1683.
- D-Glutamate ⇌ L-Glutamate in the cytosol. Glutamate racemase (EC 5.1.1.3), encoded by NZ_CP022122_1_896.
- H2O + Two disacharide linked murein units, pentapeptide crosslinked tetrapeptide (A2pm->D-ala) (middle of chain) → D-Alanine + Two disacharide linked murein units, tetrapeptide corsslinked tetrapeptide (A2pm->D-ala) (middle of chain) in the extracellular space. Murein D,D-carboxypeptidase (murein5px4p) (periplasm) (EC 3.4.16.4), encoded by NZ_CP022122_1_288.
- H2O + Three disacharide linked murein units (pentapeptide crosslinked tetrapeptide (A2pm->D-ala) tetrapeptide corsslinked tetrapeptide (A2pm->D-ala)) (middle of chain) → D-Alanine + Three disacharide linked murein units (tetrapeptide crosslinked tetrapeptide (A2pm->D-ala) & tetrapeptide corsslinked tetrapeptide (A2pm->D-ala)) (middle of chain) in the extracellular space. Murein D,D-carboxypeptidase (murein5px4px4p) (periplasm) (EC 3.4.16.4), encoded by NZ_CP022122_1_288.
- H2O + Two linked disacharide pentapeptide murein units (uncrosslinked, middle of chain) → D-Alanine + Two linked disacharide pentapeptide and tetrapeptide murein units (uncrosslinked, middle of chain) in the extracellular space. Murein D,D-carboxypeptidase (murein5p5p) (periplasm) (EC 3.4.16.4), encoded by NZ_CP022122_1_288.
- H2O + Two linked disacharide pentapeptide and tetrapeptide murein units (uncrosslinked, middle of chain) → D-Alanine + Two linked disacharide tetrapeptide murein units (uncrosslinked, middle of chain) in the extracellular space. Murein D,D-carboxypeptidase (murein5p4p) (periplasm) (EC 3.4.16.4), encoded by NZ_CP022122_1_288.
- H2O + Two linked disacharide pentapeptide and tripeptide murein units (uncrosslinked, middle of chain) → D-Alanine + Two linked disacharide tetrapeptide and tripeptide murein units (uncrosslinked, middle of chain) in the extracellular space. Murein D,D-carboxypeptidase (murein5p3p) (periplasm) (EC 3.4.16.4), encoded by NZ_CP022122_1_288.
- H2O + Undecaprenyl diphosphate → H+ + Phosphate + Undecaprenyl phosphate in the cytosol. Undecaprenyl-diphosphatase, encoded by NZ_CP022122_1_136.
- Undecaprenyl phosphate + Uridine 5''-diphospho-{beta}-4-deoxy-4-amino-L-arabinose → Undecaprenyl phosphate-4-amino-4-deoxy-L-arabinose + UDP in the cytosol. Undecaprenyl phosphate 4-amino-4-deoxy L-arabinose synthase, no gene assigned.

Genes: NZ_CP022122_1_1473, NZ_CP022122_1_121, NZ_CP022122_1_1836, NZ_CP022122_1_1900, NZ_CP022122_1_1903, NZ_CP022122_1_1198, NZ_CP022122_1_1901, NZ_CP022122_1_526, NZ_CP022122_1_1879, NZ_CP022122_1_268, NZ_CP022122_1_269, NZ_CP022122_1_935, NZ_CP022122_1_2069, NZ_CP022122_1_823, NZ_CP022122_1_794, NZ_CP022122_1_1439, NZ_CP022122_1_1606, NZ_CP022122_1_896, NZ_CP022122_1_288, NZ_CP022122_1_521, NZ_CP022122_1_1683, NZ_CP022122_1_133, NZ_CP022122_1_132, NZ_CP022122_1_103, NZ_CP022122_1_123, NZ_CP022122_1_760, NZ_CP022122_1_835, NZ_CP022122_1_464, NZ_CP022122_1_523, NZ_CP022122_1_522, NZ_CP022122_1_524, NZ_CP022122_1_525, NZ_CP022122_1_136, NZ_CP022122_1_520

Subsystem: Cell Envelope Biosynthesis